One subsystem of Path2Models BMID000000142316, a genome-scale metabolic model of Candidatus Methanomethylophilus alvus Mx1201: 1 reaction and 1 gene.
The model assigns no subsystems; reactions are grouped by the KEGG pathway of their KEGG reaction, so a group may be only a fragment of its pathway. Arrows are two-way because the pipeline did not curate directions.

reaction | equation | compartment | EC | gene rule | PMID
D-Ribulose-5-phosphate 3-epimerase | D-xylulose 5-phosphate(2-) <=> D-ribulose 5-phosphate(2-) | intracellular | 5.1.3.1 | rpe [MMALV_04660] | -

Subsystem: Pentose and glucuronate interconversions